Lysine biosynthesis - Synechocystis sp. PCC 6803 PCC-P
KEGG pathway syq00300
Organism: Synechocystis sp. PCC 6803 PCC-P (Prokaryotes > Bacteria > Cyanobacteriota > Synechocystis)
Projected from a reference pathway through KEGG orthologs, so not all of it need apply to this organism.
Class: Metabolism > Amino acid metabolism

Lysine biosynthesis, DAP aminotransferase pathway, aspartate => lysine (module M00527, complete in this genome)
1. L-Aspartate => 4-Phospho-L-aspartate. ATP + L-Aspartate <=> ADP + 4-Phospho-L-aspartate (R00480, EC 2.7.2.4). Catalysed by aspartate kinase: lysC (SYNPCCP_2970).
2. 4-Phospho-L-aspartate => L-Aspartate 4-semialdehyde. L-Aspartate 4-semialdehyde + Orthophosphate + NADP+ <=> 4-Phospho-L-aspartate + NADPH + H+ (R02291, EC 1.2.1.11). Catalysed by aspartate-semialdehyde dehydrogenase: asd (SYNPCCP_2904).
3. L-Aspartate 4-semialdehyde => (2S,4S)-4-Hydroxy-2,3,4,5-tetrahydrodipicolinate. L-Aspartate 4-semialdehyde + Pyruvate <=> (2S,4S)-4-Hydroxy-2,3,4,5-tetrahydrodipicolinate + H2O (R10147, EC 4.3.3.7). Catalysed by 4-hydroxy-tetrahydrodipicolinate synthase: dapA (SYNPCCP_2905).
4. (2S,4S)-4-Hydroxy-2,3,4,5-tetrahydrodipicolinate => 2,3,4,5-Tetrahydrodipicolinate. 2,3,4,5-Tetrahydrodipicolinate + NAD+ + H2O <=> (2S,4S)-4-Hydroxy-2,3,4,5-tetrahydrodipicolinate + NADH + H+ (R04198, EC 1.17.1.8). Catalysed by 4-hydroxy-tetrahydrodipicolinate reductase: dapB (SYNPCCP_0066). Alternatively: 2,3,4,5-Tetrahydrodipicolinate + NADP+ + H2O <=> (2S,4S)-4-Hydroxy-2,3,4,5-tetrahydrodipicolinate + NADPH + H+ (R04199, EC 1.17.1.8). Catalysed by 4-hydroxy-tetrahydrodipicolinate reductase: dapB.
5. 2,3,4,5-Tetrahydrodipicolinate <=> LL-2,6-Diaminoheptanedioate. LL-2,6-Diaminoheptanedioate + 2-Oxoglutarate <=> 2,3,4,5-Tetrahydrodipicolinate + L-Glutamate + H2O (R07613, EC 2.6.1.83). Catalysed by LL-diaminopimelate aminotransferase: sll0480 (SYNPCCP_2619), aspC (SYNPCCP_2238).
6. LL-2,6-Diaminoheptanedioate <=> meso-2,6-Diaminoheptanedioate (R02735, EC 5.1.1.7). Catalysed by diaminopimelate epimerase: dapF (SYNPCCP_3077).
7. meso-2,6-Diaminoheptanedioate => L-Lysine. meso-2,6-Diaminoheptanedioate <=> L-Lysine + CO2 (R00451, EC 4.1.1.20). Catalysed by diaminopimelate decarboxylase: lysA (SYNPCCP_2866).

Further reactions
N-Succinyl-2-L-amino-6-oxoheptanedioate <=> N-Succinyl-LL-2,6-diaminoheptanedioate. N-Succinyl-LL-2,6-diaminoheptanedioate + 2-Oxoglutarate <=> N-Succinyl-2-L-amino-6-oxoheptanedioate + L-Glutamate (R04475, EC 2.6.1.17). Catalysed by acetylornithine/N-succinyldiaminopimelate aminotransferase: argD (SYNPCCP_0584).
meso-2,6-Diaminoheptanedioate => UDP-N-acetylmuramoyl-L-alanyl-gamma-D-glutamyl-meso-2,6-diaminopimelate. ATP + UDP-N-acetylmuramoyl-L-alanyl-D-glutamate + meso-2,6-Diaminoheptanedioate <=> ADP + Orthophosphate + UDP-N-acetylmuramoyl-L-alanyl-gamma-D-glutamyl-meso-2,6-diaminopimelate (R02788, EC 6.3.2.13). Catalysed by UDP-N-acetylmuramoyl-L-alanyl-D-glutamate--2,6-diaminopimelate ligase: murE (SYNPCCP_2850).
UDP-N-acetylmuramoyl-L-alanyl-gamma-D-glutamyl-meso-2,6-diaminopimelate => UDP-N-acetylmuramoyl-L-alanyl-D-glutamyl-6-carboxy-L-lysyl-D-alanyl-D-alanine. ATP + UDP-N-acetylmuramoyl-L-alanyl-gamma-D-glutamyl-meso-2,6-diaminopimelate + D-Alanyl-D-alanine <=> ADP + Orthophosphate + UDP-N-acetylmuramoyl-L-alanyl-D-glutamyl-6-carboxy-L-lysyl-D-alanyl-D-alanine (R04617, EC 6.3.2.10). Catalysed by UDP-N-acetylmuramoyl-tripeptide--D-alanyl-D-alanine ligase: murF (SYNPCCP_1595).
L-Homoserine <=> L-Aspartate 4-semialdehyde. L-Homoserine + NAD+ <=> L-Aspartate 4-semialdehyde + NADH + H+ (R01773, EC 1.1.1.3). Catalysed by homoserine dehydrogenase: thrA (SYNPCCP_2360).
L-Homoserine <=> L-Aspartate 4-semialdehyde. L-Homoserine + NADP+ <=> L-Aspartate 4-semialdehyde + NADPH + H+ (R01775, EC 1.1.1.3). Catalysed by homoserine dehydrogenase: thrA.

Modules complete in this genome
Lysine biosynthesis, DAP aminotransferase pathway, aspartate => lysine (M00527)
